Glyoxylate and dicarboxylate metabolism in an organism or community that the file does not name
Subsystem of SRR9222049.asm1 (Gibbons-Lab/2021_microbiome_course_data), a genome-scale metabolic model of an organism or community that the file does not name. It holds 3 reactions and 3 genes.
The model file names no subsystems; reactions are grouped by the subsystem or pathway that their identifiers have in BiGG, VMH, KEGG or MetaCyc, so a group may be only a fragment of its pathway.

reaction | equation | compartment | EC | gene rule | PMID
DDPGA: 2-dehydro-3-deoxy-phosphogluconate aldolase | 4 Hydroxy 2 oxoglutarate <-> Glyoxylate + Pyruvate | cytosol | 4.1.3.16, 4.1.3.42 | - | -
GLXO1: Glyoxylate oxidase | Glyoxylate + H2O + NAD+ -> 2 H+ + NADH + Oxalate | cytosol | - | k141_49_32 | -
HBCHLR: (3R)-3-Hydroxybutanoyl-CoA hydro-lyase | (R)-3-Hydroxybutyryl-CoA <-> Crotonoyl-CoA + H2O | cytosol | 4.2.1.55 | k141_26_1 or k141_26_2 | -

Genes: k141_49_32, k141_26_1, k141_26_2